Organism: Rattus norvegicus
Category: Metabolic

Description
A triglyceride (TG, triacylglycerol, TAG, or triacylglyceride) is an ester derived from glycerol and three fatty acids. Triglycerides are the main constituents of body fat in humans and other animals, as well as vegetable fat. They are also present in the blood to enable the bidirectional transference of adipose fat and blood glucose from the liver, and are a major component of human skin oils (Wikipedia). De novo biosynthesis of triglycerides is also known as the phosphatidic acid pathway, and it is mainly associated with the liver and adipose tissue. All membrane-localized enzymes are coloured dark green in the image. First, dihydroxyacetone phosphate (or glycerone phosphate) from glycolysis is used by the cytosolic enzyme glycerol-3-phosphate dehydrogenase [NAD(+)] to synthesize sn-glycerol 3-phosphate. Second, the mitochondrial outer membrane enzyme glycerol-3-phosphate acyltransferase esterifies an acyl-group to the sn-1 position of sn-glycerol 3-phosphate to form 1-acyl-sn-glycerol 3-phosphate (lysophosphatidic acid or LPA). The next three steps are localized to the endoplasmic reticulum membrane. The enzyme 1-acyl-sn-glycerol-3-phosphate acyltransferase converts LPA into phosphatidic acid (1,2-diacyl-sn-glycerol 3-phosphate) by esterifying an acyl-group to the sn-2 position of the glycerol backbone. Next, magnesium-dependent phosphatidate phosphatase catalyzes the conversion of phosphatidic acid into diacylglycerol. Last, the enzyme diacylglycerol O-acyltransferase synthesizes triacylglycerol from diacylglycerol and a fatty acyl-CoA.

Steps
1. NADH + Dihydroxyacetone phosphate + Hydrogen Ion => NAD + Glycerol 3-phosphate; enzyme: Glycerol-3-phosphate dehydrogenase [NAD(+)], cytoplasmic (Gpd1l)
2. Docosanoyl-CoA + Glycerol 3-phosphate => Coenzyme A + LPA(22:0/0:0); enzyme: Glycerol-3-phosphate acyltransferase 2, mitochondrial (Gpat2)
3. Transport: LPA(22:0/0:0) [Mitochondrial Outer Membrane] => LPA(22:0/0:0) [Endoplasmic Reticulum Membrane]
4. Anteisopentadecanoyl-CoA + LPA(22:0/0:0) => Coenzyme A + PA(22:0/a-15:0); enzyme: 1-acylglycerol-3-phosphate O-acyltransferase 1
5. Water + PA(22:0/a-15:0) => DG(22:0/a-15:0/0:0) + Phosphate; enzyme: Lipin 2
6. Isopentadecanoyl-CoA + DG(22:0/a-15:0/0:0) => Coenzyme A + TG(22:0/a-15:0/i-15:0); enzyme: Diacylglycerol O-acyltransferase (Dgat1)

Linked pathways
Glycolysis via Dihydroxyacetone phosphate

Proteins
Glycerol-3-phosphate dehydrogenase [NAD(+)] (Gpd1l, D3ZAP9); Glycerol-3-phosphate acyltransferase 2, mitochondrial (Gpat2, D3ZI76); 1-acylglycerol-3-phosphate O-acyltransferase 1; Lipin 2; Diacylglycerol O-acyltransferase 1 (Dgat1, Q9ERM3)

Metabolites
Anteisopentadecanoyl-CoA; Coenzyme A; DG(22:0/a-15:0/0:0); Dihydroxyacetone phosphate; Docosanoyl-CoA; Glycerol 3-phosphate; Hydrogen Ion; Isopentadecanoyl-CoA; LPA(22:0/0:0); NAD; NADH; PA(22:0/a-15:0); Phosphate; TG(22:0/a-15:0/i-15:0); Water

Pathway: De Novo Triacylglycerol Biosynthesis TG(22:0/a-15:0/i-15:0) (SMP0106230, PW107271)